Reactions with no subsystem in an organism or community that the file does not name (part 13 of 14)
Subsystem of gmx (ericamanga/SoybeanSeedModel), a genome-scale metabolic model of an organism or community that the file does not name. It holds 2619 reactions and 6079 genes.

2284. RXN-7883
   2 oxygen + all-trans-beta;-carotene → 2 beta;-ionone + 4,9-dimethyldodeca-2,4,6,8,10-pentaene-1,12-dial  (cytosol)
   Genes: GLYMA.13G202200 or GLYMA.12G236700

2285. beta;-carotene 3-hydroxylase
   H+ + NADH + oxygen + all-trans-beta;-carotene → NAD + H2O + beta;-cryptoxanthin  (cytosol)
   Genes: GLYMA.10G100200 or GLYMA.16G179100 or GLYMA.10G231200 or GLYMA.20G162600 or GLYMA.09G132200

2286. beta;-cryptoxanthin 3'-hydroxylase
   H+ + NADH + oxygen + beta;-cryptoxanthin → NAD + H2O + zeaxanthin  (cytosol)
   Genes: GLYMA.10G100200 or GLYMA.16G179100 or GLYMA.10G231200 or GLYMA.20G162600 or GLYMA.09G132200

2287. RXN1F-152
   2 H+ + 2 NADH + 2 oxygen + all-trans-beta;-carotene → 2 NAD + 2 H2O + zeaxanthin  (cytosol)
   Genes: GLYMA.20G162600 or GLYMA.10G231200 or GLYMA.16G179100 or GLYMA.09G132200 or GLYMA.10G100200

2288. RXN-8085
   H+ + NADPH + oxygen + 24-hydroxy-beta;-amyrin → NADP+ + H2O + soyasapogenol B  (cytosol)

2289. RXN-8090
   oxygen + H2O + 1-naphthaldehyde → H+ + hydrogen peroxide + 1-naphthoate  (cytosol)
   Genes: GLYMA.02G272200 or GLYMA.14G045100 or GLYMA.02G272400

2290. RXN-8091
   oxygen + H2O + protocatechualdehyde → H+ + hydrogen peroxide + protocatechuate  (cytosol)

2291. RXN-8094
   oxygen + H2O + heptanal → H+ + hydrogen peroxide + heptanoate  (cytosol)

2292. RXN-8220
   H2O + 17-O-acetylnorajmaline → H+ + Acetate + norajmaline  (cytosol)
   Genes: GLYMA.06G185700

2293. RXN-8222
   H2O + 17-O-acetylajmaline → 2 H+ + Acetate + ajmaline  (cytosol)
   Genes: GLYMA.06G185700

2294. RXN-8340
   GTP → diphosphate + cyclic pyranopterin phosphate  (cytosol)
   Genes: GLYMA.15G268400 or GLYMA.20G102700 or GLYMA.08G157800

2295. RXN-8344
   H+ + ATP + molybdopterin → diphosphate + molybdopterin adenine dinucleotide  (cytosol)
   Genes: GLYMA.02G272700

2296. RXN-8348
   H+ + molybdopterin adenine dinucleotide + molybdate → H2O + AMP + MoO2-molybdopterin cofactor  (cytosol)
   Genes: GLYMA.02G272700

2297. RXN-8352
   H+ + NADPH + oxygen + 24-epi-campesterol → NADP+ + 2 H2O + brassicasterol  (cytosol)
   Genes: GLYMA.13G217400 or GLYMA.15G095000

2298. RXN-8378
   3 H+ + chlorophyll a → Mg+2_c + pheophytin a  (cytosol)

2299. RXN-8357
   H2O + pheophytin a → H+ + pheophorbide a + phytol  (cytosol)
   Genes: GLYMA.09G226000 or GLYMA.12G010600 or GLYMA.10G135400 or GLYMA.09G230500 or GLYMA.20G214000 or GLYMA.U018300 or GLYMA.02G055200 or GLYMA.16G138000 or GLYMA.18G000300

2300. linolenate 9S-lipoxygenase
   oxygen + Alpha-linolenate → 9(S)-HPOTE  (cytosol)
   Genes: GLYMA.20G144600 or GLYMA.10G249100

2301. RXN-8498
   9(S)-HPOTE → H2O + colnelenate  (cytosol)
   Genes: GLYMA.12G047600

2302. RXN-8500
   9(S)-HPOTE → H2O + 9,10-epoxy-10,12Z,15Z-octadecatrienoate  (cytosol)
   Genes: GLYMA.07G162900 or GLYMA.11G122700

2303. abietadienol hydroxylase
   H+ + NADPH + oxygen + abieta-7,13-dien-18-ol → NADP+ + H2O + abieta-7,13-dien-18,18-diol  (cytosol)
   Genes: GLYMA.01G047300 or GLYMA.20G050000 or GLYMA.03G021500 or GLYMA.12G154100 or GLYMA.06G241200 or GLYMA.01G122300 or GLYMA.07G083400 or GLYMA.08G140500 or GLYMA.09G186400 or GLYMA.20G152300 or GLYMA.07G083200 or GLYMA.05G182800 or GLYMA.03G020400 or GLYMA.08G140600 or GLYMA.09G160900 or GLYMA.07G083300 or GLYMA.16G133800 or GLYMA.16G210300 or GLYMA.07G089700 or GLYMA.03G021600

2304. abietadiene-diol hydrolase
   abieta-7,13-dien-18,18-diol → H2O + abieta-7,13-diene-18-al  (cytosol)

2305. RXN-8517
   H+ + NADPH + oxygen + levopimaradienol → NADP+ + H2O + levopiramadiene-diol  (cytosol)
   Genes: GLYMA.09G160900 or GLYMA.16G210300 or GLYMA.01G047300 or GLYMA.01G122300

2306. RXN-8516
   levopiramadiene-diol → H2O + levopimaradienal  (cytosol)

2307. RXN-8532
   H+ + NADPH + oxygen + dehydroabietadienol → NADP+ + H2O + dehydroabietadiene-diol  (cytosol)
   Genes: GLYMA.09G160900 or GLYMA.16G210300 or GLYMA.01G047300 or GLYMA.01G122300

2308. RXN-8533
   dehydroabietadiene-diol → H2O + dehydroabietadienal  (cytosol)

2309. RXN-8534
   NADPH + oxygen + dehydroabietadienal → NADP+ + H2O + dehydroabietate  (cytosol)
   Genes: GLYMA.09G160900 or GLYMA.16G210300 or GLYMA.01G047300 or GLYMA.01G122300

2310. RXN-8536
   H+ + NADPH + oxygen + isopimaradienol → NADP+ + H2O + isopimaradiene-diol  (cytosol)
   Genes: GLYMA.09G160900 or GLYMA.16G210300 or GLYMA.01G047300 or GLYMA.01G122300

2311. RXN-8537
   isopimaradiene-diol → H2O + isopimaradienal  (cytosol)

2312. RXN-8538
   NADPH + oxygen + isopimaradienal → NADP+ + H2O + isopimaric acid  (cytosol)
   Genes: GLYMA.09G160900 or GLYMA.16G210300 or GLYMA.01G047300 or GLYMA.01G122300

2313. RXN-8632
   H+ + NADH + acetol → NAD + (S)-propane-1,2-diol  (cytosol)

2314. (+)-pinoresinol reductase
   H+ + NADPH + (+)-pinoresinol → NADP+ + (+)-lariciresinol  (cytosol)
   Genes: GLYMA.09G211500 or GLYMA.16G103900 or GLYMA.09G211600 or GLYMA.20G231700 or GLYMA.16G053600

2315. (+)-lariciresinol lyase
   H+ + NADPH + (+)-lariciresinol → NADP+ + (-)-secoisolariciresinol  (cytosol)
   Genes: GLYMA.09G211600 or GLYMA.20G231700 or GLYMA.16G053600

2316. RXN-13433
   2 NAD + (-)-secoisolariciresinol → 2 H+ + 2 NADH + (-)-matairesinol  (cytosol)
   Genes: GLYMA.19G197200 or GLYMA.18G278500 or GLYMA.19G197000 or GLYMA.19G196900 or GLYMA.03G199600 or GLYMA.19G197100 or GLYMA.19G101900

2317. RXN-8680
   NAD + (-)-secoisolariciresinol → H+ + NADH + (-)-lactol  (cytosol)
   Genes: GLYMA.19G101900 or GLYMA.19G197200 or GLYMA.03G199600 or GLYMA.18G278500 or GLYMA.19G197100 or GLYMA.19G196900 or GLYMA.19G197000

2318. RXN-8681
   NAD + (-)-lactol → H+ + NADH + (-)-matairesinol  (cytosol)
   Genes: GLYMA.19G101900 or GLYMA.19G197200 or GLYMA.03G199600 or GLYMA.18G278500 or GLYMA.19G197100 or GLYMA.19G196900 or GLYMA.19G197000

2319. RXN-8682
   (+)-pinoresinol ⇌ (-)-pinoresinol  (cytosol)

2320. (-)-pinoresinol reductase
   H+ + NADPH + (-)-pinoresinol → NADP+ + (-)-lariciresinol  (cytosol)
   Genes: GLYMA.06G001000 or GLYMA.01G009500

2321. RXN-8694
   (E)-2-methylcrotonoyl-CoA + 13-hydroxylupanine → coenzyme A + 13-[(E)-2-methylcrotonoyl]oxylupanine  (cytosol)
   Genes: GLYMA.16G202300 or GLYMA.16G201800

2322. RXN_8772_c
   H+ + NADPH + L-ARABINOSE_c ⇌ NADP+ + L-arabitol  (cytosol)

2323. RXN-14102
   NAD + L-arabitol → H+ + NADH + aldehydo-L-arabinose  (cytosol)

2324. RXN-8814
   NADH + oxygen + 3-nitrotoluene → NAD + Nitrite + 4-methylcatechol  (cytosol)
   Genes: GLYMA.01G231900

2325. taxoid 14beta;-hydroxylase
   H+ + NADPH + oxygen + 10beta;-hydroxytaxa-4(20),11-dien-5alpha;-yl acetate → NADP+ + H2O + 10beta;,14beta;-dihydroxytaxa-4(20),11-dien-5alpha;-yl acetate  (cytosol)
   Genes: GLYMA.10G220300

2326. RXN-8891
   H+ + NADPH + succinyl-CoA → NADP+ + coenzyme A + succinate semialdehyde  (cytosol)
   Genes: GLYMA.08G004800 or GLYMA.05G197400

2327. RXN_6903_c
   H+ + NADPH + succinate semialdehyde → NADP+ + 4-hydroxybutanoate  (cytosol)

2328. RXN-11002
   NADP+ + 4-hydroxybutanoate → H+ + NADPH + succinate semialdehyde  (cytosol)
   Genes: GLYMA.08G004800 or GLYMA.05G197400

2329. RXN-8898
   alliin → H+ + 2-aminoprop-2-enoate + allylsulfenate  (cytosol)
   Genes: GLYMA.16G162300 or GLYMA.16G162500 or GLYMA.16G165300 or GLYMA.16G139900 or GLYMA.16G160600 or GLYMA.16G162400

2330. RXN-8900
   2 allylsulfenate → H2O + allicin  (cytosol)

2331. RXN-8901
   allicin → allylsulfenate + thioacrolein  (cytosol)

2332. RXN-8902
   4 thioacrolein → 2-vinyl-[4H]-1,3-dithin + 3-vinyl-[4H]-1,2-dithin  (cytosol)

2333. RXN-8909
   H2O + isoalliin → pyruvate + ammonium + 1-propenylsulfenate  (cytosol)
   Genes: GLYMA.02G082700 or GLYMA.02G077600 or GLYMA.16G160300

2334. RXN-8911
   1-propenylsulfenate ⇌ propanethiol S-oxide  (cytosol)
   Genes: GLYMA.01G009200 or GLYMA.04G085700 or GLYMA.14G062400 or GLYMA.06G087200 or GLYMA.19G097600 or GLYMA.06G087300 or GLYMA.14G145400

2335. RXN-8912
   H+ + 2 1-propenylsulfenate → H2O + thiosulfinate  (cytosol)

2336. RXN-8916
   H2O + ethiin → pyruvate + ammonium + ethylsulfenate  (cytosol)
   Genes: GLYMA.02G082700 or GLYMA.16G160300

2337. RXN-8975
   di-trans,octa-cis-undecaprenyl phosphate + UDP-N-acetyl-alpha;-D-muramoyl-L-alanyl-gamma;-D-glutamyl-L-lysyl-D-alanyl-D-alanine → UMP + undecaprenyl-diphospho-N-acetylmuramoyl-L-alanyl-gamma;-D-glutamyl-L-lysyl- D-alanyl-D-alanine  (cytosol)
   Genes: GLYMA.13G217500 or GLYMA.15G094900

2338. RXN-9031
   (5S,6S)-6-amino-5-hydroxycyclohexa-1,3-diene-1-carboxylate ⇌ (1R,6S)-6-amino-5-oxocyclohex-2-ene-1-carboxylate  (cytosol)
   Genes: GLYMA.10G025500 or GLYMA.02G148300 or GLYMA.02G148400 or GLYMA.13G321500

2339. RXN-9045
   H+ + NADPH + oxygen + (+)-delta;-cadinene → NADP+ + H2O + 8-hydroxy-(+)-delta;-cadinene  (cytosol)
   Genes: GLYMA.05G052000 or GLYMA.07G218200 or GLYMA.17G134100 or GLYMA.17G134200

2340. RXN_9261_c
   CPD-9800_c → H2O + umbelliferone  (cytosol)

2341. RXN_9270_c
   CPD-9807_c → H2O + scopoletin  (cytosol)

2342. RXN-9314
   H+ + NADPH + oxygen + (S)-reticuline → NADP+ + 2 H2O + (S)-corytuberine  (cytosol)

2343. RXN-9315
   S-adenosyl-L-methionine + (S)-corytuberine → H+ + S-adenosyl-L-homocysteine + magnoflorine  (cytosol)
   Genes: GLYMA.08G243800 or GLYMA.04G054100 or GLYMA.06G054400

2344. crotonyl-[acyl-carrier protein] reductase (NADP)
   NADP+ + a butyryl-[acp] → H+ + NADPH + a crotonyl-[acp]  (cytosol)

2345. 3-hydroxyhexanoyl-[acyl-carrier protein] dehydratase
   an (R)-3-hydroxyhexanoyl-[acp] → H2O + a trans hex-2-enoyl-[acp]  (plastid)

2346. trans hex-2-enoyl-[acp]-reductase
   H+ + NADH + a trans hex-2-enoyl-[acp] → NAD+ + a hexanoyl-[acyl-carrier-protein]  (plastid)
   Genes: GLYMA.12G027300 or GLYMA.11G101400 or GLYMA.08G345900 or GLYMA.18G156100

2347. 3-hydroxydodecanoyl-[acyl-carrier protein] dehydratase
   a (R)-3-hydroxydodecanoyl-[acp] → H2O + a trans dodec-2-enoyl-[acp]  (plastid)

2348. trans dodec-2-enoyl-[acp] reductase
   H+ + NADH + a trans dodec-2-enoyl-[acp] → NAD+ + a dodecanoyl-[acp]  (plastid)
   Genes: GLYMA.12G027300 or GLYMA.11G101400 or GLYMA.08G345900 or GLYMA.18G156100

2349. 3_1_2_21_RXN_p
   H2O + a dodecanoyl-[acp] → H+ + a holo-[acyl-carrier protein] + ddca  (plastid)

2350. 3-hydroxymyristoyl-[acyl-carrier protein] dehydratase
   an (3R)-3-hydroxymyristoyl-[acp] → H2O + a trans tetradec-2-enoyl-[acp]  (plastid)

2351. trans tetradec-2-enoyl-[acp] reductase
   H+ + NADH + a trans tetradec-2-enoyl-[acp] → NAD+ + a myristoyl-[acp]  (plastid)
   Genes: GLYMA.12G027300 or GLYMA.11G101400 or GLYMA.08G345900 or GLYMA.18G156100

2352. RXN_10727_p
   H2O + a myristoyl-[acp] → H+ + a holo-[acyl-carrier protein] + CPD-7836_p  (plastid)
   Genes: GLYMA.03G002300

2353. 3-hydroxystearoyl-dehydratase
   (3R)-3-hydroxy-stearoyl-CoA → H2O + trans-octadec-2-enoyl-CoA  (cytosol)

2354. RXN-9550
   H2O + a palmitoleoyl-[acp] → H+ + a holo-[acyl-carrier protein] + palmitoleate  (cytosol)
   Genes: GLYMA.17G120400 or GLYMA.05G012300 or GLYMA.04G151600 or GLYMA.06G211300 or GLYMA.01G080400

2355. 3-oxo-petroslinoyl-[acyl-carrier protein] reductase
   NADP+ + a (R)-3-hydroxypetroselinoyl-[acp] → H+ + NADPH + a 3-oxo-petroslinoyl-[acp]  (cytosol)

2356. 3-hydroxypetroselinoyl-[acyl-carrier protein] dehydratase
   a (R)-3-hydroxypetroselinoyl-[acp] → H2O + a petrosel-2-enoyl-[acp]  (cytosol)

2357. myristoyl-CoA hydrolase
   H2O + myristoyl-CoA → H+ + coenzyme A + myristate  (cytosol)

2358. lauroyl-CoA hydrolase
   H2O + lauroyl-CoA → H+ + coenzyme A + laurate  (cytosol)
   Genes: GLYMA.18G232000 or GLYMA.18G232200 or GLYMA.09G260200 or GLYMA.03G009800 or GLYMA.07G071300 or GLYMA.18G232300 or GLYMA.18G232100

2359. RXN_9634_p
   R-3-hydroxystearoyl-ACPs_p → H2O + Octadec-2-enoyl-ACPs_p  (plastid)

2360. RXN_9635_p
   H+ + NADH + Octadec-2-enoyl-ACPs_p → NAD+ + Stearoyl-ACPs_p  (plastid)
   Genes: GLYMA.12G027300 or GLYMA.11G101400 or GLYMA.08G345900 or GLYMA.18G156100

2361. RXN_9548_p
   H2O + Stearoyl-ACPs_p → H+ + a holo-[acyl-carrier protein] + stearate  (plastid)

2362. isoleucine N-monooxygenase
   NADPH + oxygen + L-Isoleucine → NADP+ + H2O + N-hydroxy-L-isoleucine  (cytosol)
   Genes: GLYMA.18G052200 or GLYMA.20G065100 or GLYMA.11G197800 or GLYMA.11G197400 or GLYMA.13G051600 or GLYMA.11G197300 or GLYMA.20G065000

2363. N-hydroxy-L-isoleucine N-monooxygenase
   H+ + NADPH + oxygen + N-hydroxy-L-isoleucine → NADP+ + H2O + N,N-dihydroxy-L-isoleucine  (cytosol)
   Genes: GLYMA.18G052200 or GLYMA.20G065100 or GLYMA.11G197800 or GLYMA.11G197400 or GLYMA.13G051600 or GLYMA.11G197300 or GLYMA.20G065000

2364. N,N-dihydroxy-L-isoleucine carboxy-lyase
   H+ + N,N-dihydroxy-L-isoleucine → CO2 + (E)-2-methylbutanal oxime + H2O  (cytosol)
   Genes: GLYMA.20G065100 or GLYMA.18G052200 or GLYMA.13G051600 or GLYMA.11G197400 or GLYMA.11G197800 or GLYMA.20G065000 or GLYMA.11G197300

2365. 3-hydroxydecanoyl-[acyl-carrier-protein] dehydratase
   an (R)-3-hydroxydecanoyl-[acp] → H2O + a trans-delta;2-decenoyl-[acp]  (plastid)

2366. trans-delta;2-decenoyl-[acp]-reductase
   H+ + NADH + a trans-delta;2-decenoyl-[acp] → NAD+ + a decanoyl-[acp]  (plastid)
   Genes: GLYMA.12G027300 or GLYMA.11G101400 or GLYMA.08G345900 or GLYMA.18G156100

2367. RXN-9674
   H2O + lotaustralin → beta;-D-glucose + (2R)-2-hydroxy-2-methylbutanenitrile  (cytosol)
   Genes: GLYMA.15G031300 or GLYMA.12G053900 or GLYMA.11G129800 or GLYMA.12G054100 or GLYMA.11G129300 or GLYMA.11G129900 or GLYMA.12G054600 or GLYMA.12G054000 or GLYMA.12G054300 or GLYMA.11G130100 or GLYMA.11G129500 or GLYMA.11G129600 or GLYMA.15G031400 or GLYMA.12G054500 or GLYMA.09G003200 or GLYMA.12G240000 or GLYMA.12G054400 or GLYMA.04G201600 or GLYMA.12G130200 or GLYMA.11G129700

2368. RXN-11733
   (2R)-2-hydroxy-2-methylbutanenitrile → hydrogen cyanide + butan-2-one  (cytosol)

2369. RXN-969
   oxygen + Glycolate → Glyoxalate + hydrogen peroxide  (peroxisome)

2370. RXN-9720
   H+ + NADPH + leucodelphinidin → NADP+ + H2O + gallocatechin  (cytosol)

2371. RXN-9726
   H+ + NADPH + progesterone → NADP+ + 5-beta;-pregnan-3,20 dione  (cytosol)
   Genes: GLYMA.06G044600 or GLYMA.14G087400 or GLYMA.07G242400 or GLYMA.11G178800 or GLYMA.18G063300

2372. RXN-9733
   H2O + 4-sulfomuconolactone → 2 H+ + Sulfite + 2-maleylacetate  (cytosol)
   Genes: GLYMA.18G154400 or GLYMA.18G284800 or GLYMA.18G285000

2373. 2-hydroxylamino-4,6-dinitrotoluene 2-O-glucosyltransferase
   UDP-D-glucose + 2-hydroxylamino-4,6-dinitrotoluene → H+ + UDP + 2-hydroxylamino-4,6-dinitrotoluene-O-glucoside  (cytosol)
   Genes: GLYMA.10G062200 or GLYMA.03G186900 or GLYMA.03G187500 or GLYMA.03G187700 or GLYMA.03G187000 or GLYMA.19G187600 or GLYMA.19G187200

2374. 2-amino-4,6-dinitrotoluene 2-N-glucosyltransferase
   UDP-D-glucose + 2-amino-4,6-dinitrotoluene → 2 H+ + UDP + 2-amino-4,6-dinitrotoluene glucoside  (cytosol)
   Genes: GLYMA.10G062200 or GLYMA.03G186900 or GLYMA.03G187500 or GLYMA.03G187700 or GLYMA.03G187000 or GLYMA.19G187600 or GLYMA.19G187200

2375. 4-hydroxylamino-2,6-dinitrotoluene 4-O-glucosyltransferase
   UDP-D-glucose + 4-hydroxylamino-2,6-dinitrotoluene → H+ + UDP + 4-hydroxylamino-2,6-dinitrotoluene-O-glucoside  (cytosol)
   Genes: GLYMA.10G062200 or GLYMA.03G186900 or GLYMA.03G187500 or GLYMA.03G187700 or GLYMA.03G187000 or GLYMA.19G187600 or GLYMA.19G187200

2376. 4-hydroxylamino-2,6-dinitrotoluene 3-C-glucosyltransferase
   UDP-D-glucose + 4-hydroxylamino-2,6-dinitrotoluene → H+ + UDP + 4-hydroxylamino-2,6-dinitrotoluene 3C-glucoside  (cytosol)
   Genes: GLYMA.10G062200 or GLYMA.03G186900 or GLYMA.03G187500 or GLYMA.03G187700 or GLYMA.03G187000 or GLYMA.19G187600 or GLYMA.19G187200

2377. 4-amino-2,6-dinitrotoluene 4-N-glucosyltransferase
   UDP-D-glucose + 4-amino-2,6-dinitrotoluene → 2 H+ + UDP + 4-amino-2,6-dinitrotoluene glucoside  (cytosol)
   Genes: GLYMA.10G062200 or GLYMA.03G186900 or GLYMA.03G187500 or GLYMA.03G187700 or GLYMA.03G187000 or GLYMA.19G187600 or GLYMA.19G187200

2378. 2-hydroxylamino-4,6-dinitrotoluene 3-C-glucosyltransferase
   UDP-D-glucose + 2-hydroxylamino-4,6-dinitrotoluene → H+ + UDP + 2-hydroxylamino-4,6-dinitrotoluene-C3-glucoside  (cytosol)
   Genes: GLYMA.10G062200 or GLYMA.03G186900 or GLYMA.03G187500 or GLYMA.03G187700 or GLYMA.03G187000 or GLYMA.19G187600 or GLYMA.19G187200

2379. RXN-9799
   NAD + (24R,25R)-3alpha;,7alpha;,12alpha;,24-tetrahydroxy-5beta;-cholestanoyl CoA → H+ + NADH + 3alpha;,7alpha;,12alpha;-trihydroxy-24-oxo-5-beta;-cholestanoyl CoA  (cytosol)
   Genes: GLYMA.14G082800 or GLYMA.17G242300

2380. RXN-9805
   H+ + NADPH + oxygen + 9,10-epoxystearate → NADP+ + H2O + 9,10-epoxy-18-hydroxystearate  (cytosol)
   Genes: GLYMA.10G068500 or GLYMA.03G193500 or GLYMA.12G087200 or GLYMA.11G185700 or GLYMA.11G212000

2381. RXN-1065
   H2O + 9,10-epoxy-18-hydroxystearate → 9,10,18-trihydroxystearate  (cytosol)

2382. RXN-9806
   H2O + 9,10-epoxystearate → (9R,10S)-dihydroxystearate  (cytosol)

2383. RXN-9807
   H+ + NADPH + oxygen + (9R,10S)-dihydroxystearate → NADP+ + H2O + 9,10,18-trihydroxystearate  (cytosol)

2384. RXN-9847
   H2O + (24E)-3alpha;,7alpha;-dihydroxy-5beta;-cholest-24-enoyl-CoA → (24R,25R)-3alpha;,7alpha;,24-trihydroxy-5beta;-cholestanoyl CoA  (cytosol)
   Genes: GLYMA.14G082800 or GLYMA.17G242300

2385. RXN-9848
   NAD + (24R,25R)-3alpha;,7alpha;,24-trihydroxy-5beta;-cholestanoyl CoA → H+ + NADH + 3alpha;,7alpha;-dihydroxy-24-oxo-5beta;-cholestanoyl CoA  (cytosol)
   Genes: GLYMA.14G082800 or GLYMA.17G242300

2386. RXN-9868
   H2O + trans-dienelactone → H+ + 2-maleylacetate  (cytosol)
   Genes: GLYMA.17G018200 or GLYMA.13G210000 or GLYMA.06G325100 or GLYMA.04G256500

2387. N-acetylneuraminate-9-phosphatase
   H2O + N-acetyl-beta;-neuraminate 9-phosphate → phosphate + N-acetyl-beta;-neuraminate  (cytosol)
   Genes: GLYMA.03G130300 or GLYMA.20G199100 or GLYMA.10G191200

2388. RXN0-1441
   H2O + adenosine diphosphate D-ribose → 2 H+ + AMP + D-ribofuranose 5-phosphate  (cytosol)
   Genes: GLYMA.14G004300 or GLYMA.01G206900 or GLYMA.05G247400 or GLYMA.17G005700 or GLYMA.01G206800 or GLYMA.05G063100 or GLYMA.18G076500 or GLYMA.19G148100 or GLYMA.08G055800 or GLYMA.09G111000 or GLYMA.20G062000 or GLYMA.09G014200 or GLYMA.03G145000 or GLYMA.06G176400 or GLYMA.05G042300 or GLYMA.02G172600 or GLYMA.02G300500 or GLYMA.02G244100 or GLYMA.13G006700 or GLYMA.14G213400 or GLYMA.17G125000 or GLYMA.02G084600 or GLYMA.08G330100 or GLYMA.09G173400 or GLYMA.05G238100 or GLYMA.14G013500 or GLYMA.08G045200 or GLYMA.15G118900 or GLYMA.17G145100 or GLYMA.18G040900 or GLYMA.11G215700 or GLYMA.06G176500 or GLYMA.07G168600 or GLYMA.11G036300 or GLYMA.07G104200

2389. RXN0-1603
   H2O + XTP → H+ + diphosphate + XMP  (cytosol)

2390. RXN0-3942
   H2O + 4-(gamma;-L-glutamylamino)butanoate → L-glutamate + 4-AMINO-BUTYRATE_c  (cytosol)
   Genes: GLYMA.19G002400 or GLYMA.18G294300 or GLYMA.02G088800

2391. RXN0-4281
   NADP+ + acetol ⇌ H+ + NADPH + methylglyoxal  (cytosol)
   Genes: GLYMA.03G066800 or GLYMA.09G229500 or GLYMA.12G006800 or GLYMA.03G241400 or GLYMA.03G066600 or GLYMA.01G102500 or GLYMA.01G102900 or GLYMA.03G070100 or GLYMA.01G102600 or GLYMA.10G155300 or GLYMA.18G187600 or GLYMA.09G117300 or GLYMA.07G137200 or GLYMA.20G233000 or GLYMA.16G042000 or GLYMA.03G066700 or GLYMA.07G258200 or GLYMA.19G238900 or GLYMA.03G238800 or GLYMA.18G187900 or GLYMA.03G238900

2392. RXN0-5038
   H2O + cyclic-AMP → H+ + AMP  (cytosol)
   Genes: GLYMA.09G125100

2393. RXN0-5116
   ATP + L-ribulose → H+ + ADP + L-ribulose 5-phosphate  (cytosol)

2394. RXN0-5224
   H+ + hydrogen carbonate ⇌ CO2 + H2O  (cytosol)

2395. RXN0-5228
   L-alanyl-D-glutamate → L-alanyl-L-glutamate  (cytosol)
   Genes: GLYMA.05G139300 or GLYMA.08G094600

2396. RXN0-5330
   H+ + NADH + an ubiquinone → NAD + an ubiquinol  (cytosol)
   Genes: GLYMA.02G227700 or GLYMA.11G173700 or GLYMA.13G246600 or GLYMA.12G107000 or GLYMA.08G058000 or GLYMA.06G298300 or GLYMA.15G067300 or GLYMA.12G201300 or GLYMA.07G189900 or GLYMA.07G191200 or GLYMA.12G106900 or GLYMA.18G061700 or GLYMA.08G059300 or GLYMA.14G194600 or GLYMA.12G093900 or GLYMA.06G298200 or GLYMA.11G179300 or GLYMA.05G195400 or GLYMA.04G132100 or GLYMA.13G030800 or GLYMA.12G094100 or GLYMA.11G179400 or GLYMA.13G300900 or GLYMA.08G003000

2397. RXN0-5330
   H+ + NADPH + an ubiquinone → NADP+ + an ubiquinol  (cytosol)
   Genes: GLYMA.02G227700 or GLYMA.11G173700 or GLYMA.13G246600 or GLYMA.12G107000 or GLYMA.08G058000 or GLYMA.06G298300 or GLYMA.15G067300 or GLYMA.12G201300 or GLYMA.07G189900 or GLYMA.07G191200 or GLYMA.12G106900 or GLYMA.18G061700 or GLYMA.08G059300 or GLYMA.14G194600 or GLYMA.12G093900 or GLYMA.06G298200 or GLYMA.11G179300 or GLYMA.05G195400 or GLYMA.04G132100 or GLYMA.13G030800 or GLYMA.12G094100 or GLYMA.11G179400 or GLYMA.13G300900 or GLYMA.08G003000

2398. RXN0-5363
   alpha;-lactose → allolactose  (cytosol)
   Genes: GLYMA.08G002500 or GLYMA.06G157300 or GLYMA.05G194900 or GLYMA.04G208400

2399. 2-keto-3-deoxy-L-rhamnoate aldolase
   2-dehydro-3-deoxy-L-rhamnonate → pyruvate + (S)-lactaldehyde  (cytosol)
   Genes: GLYMA.07G166800

2400. LACTALDDEHYDROG-RXN
   NAD + H2O + (S)-lactaldehyde → 2 H+ + NADH + (S)-lactate  (cytosol)

2401. NADP+ L-lactaldehyde dehydrogenase
   NADP+ + H2O + (S)-lactaldehyde → 2 H+ + NADPH + (S)-lactate  (cytosol)

2402. RXN0-5462
   H2O + GTP → H+ + phosphate + GDP  (cytosol)
   Genes: GLYMA.10G212900 or GLYMA.19G052400 or GLYMA.08G171500 or GLYMA.15G255900 or GLYMA.U016100 or GLYMA.05G243400 or GLYMA.05G089000 or GLYMA.05G163800 or GLYMA.08G121100 or GLYMA.01G075300 or GLYMA.05G114900 or GLYMA.17G186600 or GLYMA.16G068000 or GLYMA.15G253000 or GLYMA.08G051200 or GLYMA.08G174200 or GLYMA.09G188300 or GLYMA.17G026700 or GLYMA.01G182000 or GLYMA.19G186300 or GLYMA.14G121000 or GLYMA.05G115000 or GLYMA.02G295800 or GLYMA.05G166300 or GLYMA.19G067400 or GLYMA.16G103800 or GLYMA.11G060300 or GLYMA.08G157000 or GLYMA.07G163200 or GLYMA.14G017600 or GLYMA.03G003600 or GLYMA.04G212400 or GLYMA.16G024700 or GLYMA.07G106100 or GLYMA.15G006700 or GLYMA.20G189400 or GLYMA.13G165400 or GLYMA.02G147400 or GLYMA.15G122300 or GLYMA.14G069400 or GLYMA.03G006000 or GLYMA.11G097200 or GLYMA.02G182800 or GLYMA.16G144600 or GLYMA.02G246800 or GLYMA.11G142300 or GLYMA.07G029200 or GLYMA.09G209900 or GLYMA.13G146600 or GLYMA.14G118400 or GLYMA.09G258100 or GLYMA.03G186200 or GLYMA.05G184400 or GLYMA.10G208300 or GLYMA.17G109200 or GLYMA.10G059900 or GLYMA.08G170000 or GLYMA.10G290000 or GLYMA.15G257100 or GLYMA.15G256900 or GLYMA.08G124300 or GLYMA.18G287600 or GLYMA.20G026900 or GLYMA.09G283700 or GLYMA.09G172000 or GLYMA.05G232200 or GLYMA.08G322800 or GLYMA.10G026200 or GLYMA.13G162200 or GLYMA.12G120500 or GLYMA.20G233700 or GLYMA.08G142300 or GLYMA.06G159400 or GLYMA.02G147600 or GLYMA.10G214500 or GLYMA.05G088000 or GLYMA.06G154000 or GLYMA.11G105500 or GLYMA.02G204600 or GLYMA.03G227100 or GLYMA.06G285200 or GLYMA.10G071800 or GLYMA.07G088500 or GLYMA.08G039600 or GLYMA.03G153300 or GLYMA.10G103000 or GLYMA.02G062300 or GLYMA.13G333500 or GLYMA.10G154700 or GLYMA.20G166200 or GLYMA.03G196900 or GLYMA.02G094100 or GLYMA.12G047900 or GLYMA.14G129900 or GLYMA.12G065600 or GLYMA.19G224000 or GLYMA.09G016700 or GLYMA.17G203600 or GLYMA.11G123200 or GLYMA.17G105700 or GLYMA.19G194800 or GLYMA.11G204600 or GLYMA.19G155700 or GLYMA.19G052300 or GLYMA.19G111600 or GLYMA.01G011200 or GLYMA.19G078900 or GLYMA.03G195200 or GLYMA.05G155700 or GLYMA.13G366500 or GLYMA.19G169800 or GLYMA.U010100 or GLYMA.08G113500 or GLYMA.13G153300 or GLYMA.05G191800 or GLYMA.18G007700 or GLYMA.05G064400 or GLYMA.04G206300 or GLYMA.18G089400 or GLYMA.20G182400 or GLYMA.13G036800 or GLYMA.17G174700 or GLYMA.15G256800 or GLYMA.08G213600 or GLYMA.19G122600 or GLYMA.10G225800 or GLYMA.10G026400 or GLYMA.12G030400 or GLYMA.06G176900 or GLYMA.03G150600 or GLYMA.04G188700 or GLYMA.15G102200 or GLYMA.19G153200 or GLYMA.10G113300 or GLYMA.13G210600 or GLYMA.05G041900 or GLYMA.17G124500 or GLYMA.17G253900 or GLYMA.07G171000 or GLYMA.13G224600 or GLYMA.12G152100 or GLYMA.01G158800 or GLYMA.08G075100 or GLYMA.08G340200 or GLYMA.08G067100 or GLYMA.05G162900 or GLYMA.08G120400 or GLYMA.16G024300 or GLYMA.05G120400 or GLYMA.07G273100 or GLYMA.06G240400 or GLYMA.09G002100 or GLYMA.17G001500 or GLYMA.07G120900 or GLYMA.12G242300 or GLYMA.17G151800 or GLYMA.11G249500 or GLYMA.13G224400 or GLYMA.08G046400 or GLYMA.07G182900 or GLYMA.05G239300 or GLYMA.04G131700 or GLYMA.03G102800 or GLYMA.02G085700

2403. peroxyureidoacrylate/ureidoacrylate amidohydrolase
   H2O + 3-ureidoacrylate → H+ + carbamate + aminoacrylate  (cytosol)
   Genes: GLYMA.07G018600 or GLYMA.08G203800

2404. RXN0-6452
   H+ + H2O + aminoacrylate → malonate semialdehyde + ammonium  (cytosol)

2405. peroxyureidoacrylate/ureidoacrylate amidohydrolase
   H2O + (Z)-3-ureidoacrylate peracid → H+ + carbamate + (Z)-3-peroxyaminoacrylate  (cytosol)
   Genes: GLYMA.07G018600 or GLYMA.08G203800

2406. dihydroorotate dehydrogenase
   DI-H-OROTATE_c + an ubiquinone → an ubiquinol + Orotate  (cytosol)
   Genes: GLYMA.10G286200 or GLYMA.20G103100

2407. phosphoribosyl 1,2-cyclic phosphodiesterase
   H2O + 5-phospho-alpha;-D-ribose 1,2-cyclic phosphate → H+ + alpha;-D-ribose 1,5-bisphosphate  (cytosol)
   Genes: GLYMA.13G221800 or GLYMA.08G192200 or GLYMA.07G009000

2408. RXN0-7079
   H2O + m7GTP → H+ + diphosphate + N7-methylguanosine 5'-phosphate  (cytosol)
   Genes: GLYMA.16G139500 or GLYMA.02G056700

2409. RXN-14704
   H2O + N7-methylguanosine 5'-phosphate → phosphate + N7-methylguanosine  (cytosol)
   Genes: GLYMA.10G195000

2410. RXN0-962
   ATP + D-fructosyl-L-lysine → H+ + ADP + fructoselysine 6-phosphate  (cytosol)
   Genes: GLYMA.17G251900

2411. cis-delta19-3-oxo-C38:1-[acyl-carrier protein] reductase
   NADP+ + a cis-delta19-3-hydroxyC38:1-[acp] → H+ + NADPH + a cis-delta19-3-oxo-C38:1-[acp]  (cytosol)

2412. cis-delta11-3-oxo-C30:1-[acyl-carrier protein] reductase
   NADP+ + a cis-delta11-3-hydroxyC30:1-[acp] → H+ + NADPH + a cis-delta11-3-oxo-C30:1-[acp]  (cytosol)

2413. cis-delta13-3-oxo-C32:1-[acyl-carrier protein] reductase
   NADP+ + a cis-delta13-3-hydroxyC32:1-[acp] → H+ + NADPH + a cis-delta13-3-oxo-C32:1-[acp]  (cytosol)

2414. 3-hydroxyarchidoyl-[acp] dehydrase
   a (R)-3-hydroxyarachidoyl-[acp] → H2O + a trans-eicos-2-enoyl-[acp]  (cytosol)

2415. 3-oxo-arachidoyl-[acp] reductase
   NADP+ + a (R)-3-hydroxyarachidoyl-[acp] → H+ + NADPH + a 3-oxo-arachidoyl-[acp]  (cytosol)

2416. cis-delta15-3-oxo-C34:1-[acyl-carrier protein] reductase
   NADP+ + a cis-delta15-3-hydroxyC34:1-[acp] → H+ + NADPH + a cis-delta15-3-oxo-C34:1-[acp]  (cytosol)

2417. cis-delta7-3-oxo-C26:1-[acyl-carrier protein] reductase
   NADP+ + a cis-delta7-3-hydroxyC26:1-[acp] → H+ + NADPH + a cis-delta7-3-oxo-C26:1-[acp]  (cytosol)

2418. trans-eicos-2-enoyl-[acyl-carrier protein] reductase (NADPH, B-specific)
   NAD + an arachidoyl-[acp] → H+ + NADH + a trans-eicos-2-enoyl-[acp]  (cytosol)

2419. 3-oxobehenoyl-[acyl-carrier protein] reductase
   NADP+ + a (R)-3-hydroxybehenoyl-[acp] → H+ + NADPH + a 3-oxo-behenoyl-[acp]  (cytosol)

2420. trans-docos-2-enoyl-[acyl-carrier protein] reductase (NADPH, B-specific)
   NAD + a behenoyl-[acp] → H+ + NADH + a trans-docos-2-enoyl-[acp]  (cytosol)

2421. 3-oxo-lignoceroyl-[acyl-carrier protein] reductase
   NADP+ + a (R)-3-hydroxylignoceroyl-[acp] → H+ + NADPH + a 3-oxo-lignoceroyl-[acp]  (cytosol)

2422. 3-hydroxylignoceroyl-[acyl-carrier protein] dehydratase
   a (R)-3-hydroxylignoceroyl-[acp] → H2O + a trans-tetracos-2-enoyl-[acp]  (cytosol)

2423. trans-tetracos-2-enoyl-[acyl-carrier protein] reductase
   NAD + a lignoceroyl-[acp] → H+ + NADH + a trans-tetracos-2-enoyl-[acp]  (cytosol)

2424. cis-delta17-3-oxo-C36:1-[acyl-carrier protein] reductase
   NADP+ + a cis-delta17-3-hydroxyC36:1-[acp] → H+ + NADPH + a cis-delta17-3-oxo-C36:1-[acp]  (cytosol)

2425. RXN3DJ-11417
   ATP + sphingosine → H+ + ADP + sphingosine 1-phosphate  (cytosol)

2426. RXN3DJ-170
   H+ + 5-hydroxy-L-tryptophan → CO2 + serotonin  (cytosol)
   Genes: GLYMA.15G128000 or GLYMA.09G021700 or GLYMA.07G059000

2427. lanosterol 14-demethylase
   2 H+ + 3 NADPH + 3 oxygen + lanosterol → 3 NADP+ + 4 H2O + Formate + 14-demethyllanosterol  (cytosol)

2428. 24,25-dihydrolanosterol 14-hydroxylase
   H+ + NADPH + oxygen + 24,25-dihydrolanosterol → NADP+ + H2O + 4,4-dimethyl-14alpha;-hydroxymethyl-5alpha;-cholesta-8-en-3beta;-ol  (cytosol)

2429. 4,4-dimethyl-14alpha;-hydroxymethyl-5alpha;-cholesta-8-en-3beta;-ol 14-dehydrogenase
   H+ + NADPH + oxygen + 4,4-dimethyl-14alpha;-hydroxymethyl-5alpha;-cholesta-8-en-3beta;-ol → NADP+ + 2 H2O + 4,4-dimethyl-14alpha;-formyl-5alpha;-cholesta-8-en-3beta;-ol  (cytosol)

2430. 4,4-dimethyl-14alpha;-formyl-5alpha;-cholesta-8-en-3beta;-ol deformylase
   NADPH + oxygen + 4,4-dimethyl-14alpha;-formyl-5alpha;-cholesta-8-en-3beta;-ol → NADP+ + H2O + Formate + 4,4-dimethyl-5-alpha;-cholesta-8,14-dien-3-beta;-ol  (cytosol)

2431. RXN66-14
   NADP+ + 4,4-dimethyl-5alpha;-cholesta-8-en-3-beta;-ol → H+ + NADPH + 4,4-dimethyl-5-alpha;-cholesta-8,14-dien-3-beta;-ol  (cytosol)
   Genes: GLYMA.13G150900 or GLYMA.10G065700

2432. lanosterol 14-hydroxylase
   H+ + NADPH + oxygen + lanosterol → NADP+ + H2O + 14-hydroxylanosterol  (cytosol)

2433. 14-hydroxylanosterol 14-dehydrogenase
   H+ + NADPH + oxygen + 14-hydroxylanosterol → NADP+ + 2 H2O + 14-oxolanosterol  (cytosol)

2434. 14-oxolanosterol deformylase
   NADPH + oxygen + 14-oxolanosterol → NADP+ + H2O + Formate + 14-demethyllanosterol  (cytosol)

2435. RXN66-313
   NADP+ + 4alpha;-carboxy-4beta;-methyl-5alpha;-cholesta-8,24-dien-3beta;-ol → NADPH + CO2 + 3-dehydro-4-methylzymosterol  (cytosol)
   Genes: GLYMA.07G107800 or GLYMA.06G058200 or GLYMA.03G002500 or GLYMA.07G143400 or GLYMA.12G159100 or GLYMA.14G223900 or GLYMA.17G262100

2436. RXN66-313
   NAD + 4alpha;-carboxy-4beta;-methyl-5alpha;-cholesta-8,24-dien-3beta;-ol → NADH + CO2 + 3-dehydro-4-methylzymosterol  (cytosol)
   Genes: GLYMA.07G107800 or GLYMA.06G058200 or GLYMA.03G002500 or GLYMA.07G143400 or GLYMA.12G159100 or GLYMA.14G223900 or GLYMA.17G262100

2437. RXN66-321
   NADP+ + lathosterol → H+ + NADPH + 5alpha;-cholesta-7,24-dien-3beta;-ol  (cytosol)
   Genes: GLYMA.11G103500 or GLYMA.12G028300

2438. RXN_11887_c
   H+ + NADH + oxygen + 5alpha;-cholesta-7,24-dien-3beta;-ol → NAD + 2 H2O + CPD-8646_c  (cytosol)

2439. RXN66-323
   NADP+ + cholesterol → H+ + NADPH + 7-dehydrocholesterol  (cytosol)
   Genes: GLYMA.08G224200

2440. acetaldehyde dehydrogenase (NAD+)
   NAD+ + H2O + Acetaldehyde → 2 H+ + NADH + acetate  (mitochondrion)
   Genes: GLYMA.17G091000 or GLYMA.01G031500 or GLYMA.06G183900 or GLYMA.19G010800 or GLYMA.04G181100 or GLYMA.18G137300 or GLYMA.08G288000 or GLYMA.02G034000 or GLYMA.13G170600

2441. pristanoyl-CoA ligase
   coenzyme A + ATP + pristanate → diphosphate + AMP + pristanoyl-CoA  (cytosol)

2442. RXN6666-2
   H2O + anandamide → ethanolamine + arachidonate  (cytosol)
   Genes: GLYMA.08G003100 or GLYMA.04G207800 or GLYMA.15G060700 or GLYMA.13G254200 or GLYMA.05G195500 or GLYMA.06G158000

2443. indole acetamide hydrolase
   H2O + indole-3-acetamide → indole-3-acetate + ammonium  (cytosol)
   Genes: GLYMA.08G178700 or GLYMA.15G053800 or GLYMA.08G054300 or GLYMA.20G232900 or GLYMA.10G155400 or GLYMA.18G163700 or GLYMA.05G246300 or GLYMA.05G116700

2444. RXNQT_1_c
   phosphate + ADP + GLUTARYL-COA_c → coenzyme A + ATP + Glutarate  (cytosol)

2445. RXNQT_3_c
   H2O + Glutaconic acid → R-2-HYDROXYGLUTARATE_c  (cytosol)

2446. RXNQT-4164
   2-(3'-methylthio)propylmalate → 3-(3'-methylthio)propylmalate  (cytosol)
   Genes: GLYMA.20G199600 or GLYMA.16G057900 or GLYMA.14G217300 or GLYMA.17G256100

2447. RXNQT-4167
   2-(4'-methylthio)butylmalate ⇌ 3-(4'-methylthio)butylmalate  (cytosol)
   Genes: GLYMA.20G199600 or GLYMA.16G057900 or GLYMA.14G217300 or GLYMA.17G256100

2448. RXNQT-4170
   2-(5'-methylthio)pentylmalate → 3-(5'-methylthio)pentylmalate  (cytosol)
   Genes: GLYMA.20G199600 or GLYMA.16G057900 or GLYMA.14G217300 or GLYMA.17G256100

2449. RXNQT-4173
   2-(6'-methylthio)hexylmalate ⇌ 3-(6'-methylthio)hexylmalate  (cytosol)
   Genes: GLYMA.20G199600 or GLYMA.16G057900 or GLYMA.14G217300 or GLYMA.17G256100

2450. RXNQT-4176
   2-(7'-methylthio)heptylmalate ⇌ 3-(7'-methylthio)heptylmalate  (cytosol)
   Genes: GLYMA.20G199600 or GLYMA.16G057900 or GLYMA.14G217300 or GLYMA.17G256100

2451. RXNQT-4301
   H2O + 2-carboxylate-4-methyl-5-beta-(ethyl adenosine 5-diphosphate) thiazole → H+ + CO2 + AMP + 4-methyl-5-(2-phosphonooxyethyl)thiazole  (cytosol)
   Genes: GLYMA.06G269700 or GLYMA.12G135000 or GLYMA.20G142000 or GLYMA.04G017600 or GLYMA.03G057200 or GLYMA.10G251500

2452. RXNQT-4341
   oxygen + 4-methylsulfinylbutyl glucosinolate → H+ + methanesulfonate + 3-butenylglucosinolate  (cytosol)

2453. RXNQT-4395
   H2O + dipalmitoyl phosphatidate → phosphate + 1,2-dipalmitoylglycerol  (cytosol)
   Genes: GLYMA.11G071400 or GLYMA.10G050300 or GLYMA.13G137800 or GLYMA.01G171800

2454. SHIKIMATE-KINASE-RXN
   ATP + shikimate → H+ + shikimate 3-phosphate + ADP  (plastid)
   Genes: GLYMA.18G121700 or GLYMA.06G146600 or GLYMA.04G219200 or GLYMA.08G141500 or GLYMA.05G183700 or GLYMA.04G219300

2455. SINAPINE-ESTERASE-RXN
   H2O + O-sinapoylcholine → H+ + choline + sinapate  (cytosol)
   Genes: GLYMA.05G044600 or GLYMA.10G070500 or GLYMA.17G127000 or GLYMA.15G081200 or GLYMA.02G232300 or GLYMA.13G231500 or GLYMA.15G080900 or GLYMA.15G081000 or GLYMA.15G081100 or GLYMA.13G231400 or GLYMA.13G231300 or GLYMA.06G184700 or GLYMA.13G231600 or GLYMA.10G076500 or GLYMA.04G199600 or GLYMA.13G231800 or GLYMA.19G053200 or GLYMA.15G081300

2456. SORB6PDEHYDROG-RXN
   NAD + D-sorbitol 6-phosphate → H+ + NADH + D-fructose 6-phosphate  (cytosol)
   Genes: GLYMA.09G148100 or GLYMA.16G199200

2457. SPONTPRO-RXN
   H+ + H2O + (S)-1-pyrroline-5-carboxylate ⇌ L-glutamate-5-semialdehyde  (plastid)

2458. STRICTOSIDINE-SYNTHASE-RXN
   secologanin + tryptamine → H2O + strictosidine  (cytosol)
   Genes: GLYMA.09G070400 or GLYMA.02G042300 or GLYMA.09G070500 or GLYMA.16G119000 or GLYMA.02G042400 or GLYMA.08G000600 or GLYMA.06G208000 or GLYMA.08G269600 or GLYMA.05G016500 or GLYMA.13G345100 or GLYMA.12G190600 or GLYMA.06G308800 or GLYMA.19G132400 or GLYMA.03G130100 or GLYMA.04G156700 or GLYMA.15G029300 or GLYMA.16G091100 or GLYMA.03G130200 or GLYMA.13G311100 or GLYMA.17G083600

2459. SULFATE-ADENYLYLTRANS-RXN
   H+ + ATP + Sulfate → adenosine 5'-phosphosulfate + diphosphate  (plastid)
   Genes: GLYMA.13G051000 or GLYMA.10G242600 or GLYMA.20G151500 or GLYMA.19G037600

2460. ADENYLYLSULFKIN-RXN
   adenosine 5'-phosphosulfate + ATP → H+ + ADP + 3-phosphoadenylylsulfate  (plastid)
   Genes: GLYMA.17G161100 or GLYMA.05G105300 or GLYMA.19G112200 or GLYMA.01G194000 or GLYMA.11G047900 or GLYMA.16G040900

2461. SULFITE-OXIDASE-RXN
   H2O + oxygen + Sulfite → hydrogen peroxide + Sulfate  (peroxisome)
   Genes: GLYMA.05G078300 or GLYMA.19G071800

2462. SUPEROX-DISMUT-RXN
   2 H+ + 2 superoxide → OXYGEN-MOLECULE_m + hydrogen peroxide  (mitochondrion)
   Genes: GLYMA.06G144500 or GLYMA.10G117100 or GLYMA.12G178800 or GLYMA.03G242900 or GLYMA.20G050800 or GLYMA.10G193500 or GLYMA.16G153900 or GLYMA.19G240400 or GLYMA.02G087700 or GLYMA.12G081300 or GLYMA.04G221300 or GLYMA.11G192700 or GLYMA.20G196900

2463. NADPHoxm_tx
   H+ + 0.5 OXYGEN-MOLECULE_m + NADPH → H2O + NADP  (mitochondrion)

2464. NITRIC-OXIDE-SYNTHASE-RXN
   H+ + 2 L-arginine + 4 OXYGEN-MOLECULE_m + 3 NADPH → 4 H2O + 2 L-citrulline + 3 NADP + 2 NITRIC-OXIDE_m  (mitochondrion)
   Genes: GLYMA.19G133900 or GLYMA.11G101800 or GLYMA.03G132000 or GLYMA.09G224600 or GLYMA.12G012400

2465. PROTOPORGENOXI-RXN
   3 OXYGEN-MOLECULE_m + ProtoporphyrinogenIX → 3 hydrogen peroxide + protoporphyrin IX  (mitochondrion)
   Genes: GLYMA.08G173600 or GLYMA.19G087600 or GLYMA.02G007200 or GLYMA.10G138600

2466. SUPEROX-DISMUT-RXN
   2 H+ + 2 superoxide → hydrogen peroxide + oxygen  (plastid)
   Genes: GLYMA.06G144500 or GLYMA.10G117100 or GLYMA.12G178800 or GLYMA.03G242900 or GLYMA.20G050800 or GLYMA.10G193500 or GLYMA.16G153900 or GLYMA.19G240400 or GLYMA.02G087700 or GLYMA.12G081300 or GLYMA.04G221300 or GLYMA.11G192700 or GLYMA.20G196900

2467. SUPEROX-DISMUT-RXN
   2 H+ + 2 superoxide → hydrogen peroxide + oxygen  (peroxisome)
   Genes: GLYMA.06G144500 or GLYMA.10G117100 or GLYMA.12G178800 or GLYMA.03G242900 or GLYMA.20G050800 or GLYMA.10G193500 or GLYMA.16G153900 or GLYMA.19G240400 or GLYMA.02G087700 or GLYMA.12G081300 or GLYMA.04G221300 or GLYMA.11G192700 or GLYMA.20G196900

2468. Stearate_ACT_x
   coenzyme A + ATP + stearate → diphosphate + AMP + STEAROYL-COA_x  (peroxisome)

2469. TAG_tx
   → 3 H2O + 3 palmitate + Glycerol  (cytosol) Closed in the default model.

2470. TETRAHYDROBERBERINE-OXIDASE-RXN
   H+ + 2 oxygen + S-canadine → 2 hydrogen peroxide + berberine  (cytosol)
   Genes: GLYMA.15G133900 or GLYMA.09G028100 or GLYMA.08G080400 or GLYMA.04G113300 or GLYMA.05G125600 or GLYMA.15G132800 or GLYMA.06G246100 or GLYMA.09G026900 or GLYMA.15G132700 or GLYMA.09G028300 or GLYMA.15G133100 or GLYMA.09G027000 or GLYMA.06G321600 or GLYMA.09G027300 or GLYMA.08G080100 or GLYMA.05G125800 or GLYMA.04G113400 or GLYMA.08G080500 or GLYMA.05G125200 or GLYMA.08G079900 or GLYMA.08G080600 or GLYMA.15G132600 or GLYMA.15G132900 or GLYMA.05G125100 or GLYMA.08G059100 or GLYMA.09G027100 or GLYMA.05G125900 or GLYMA.15G133200 or GLYMA.05G124900 or GLYMA.15G134300 or GLYMA.08G080900 or GLYMA.04G113600 or GLYMA.08G059000 or GLYMA.08G080000 or GLYMA.09G028200 or GLYMA.15G134200 or GLYMA.09G027200 or GLYMA.08G080700 or GLYMA.05G122000 or GLYMA.05G125000 or GLYMA.08G080200 or GLYMA.09G022600 or GLYMA.06G321500 or GLYMA.04G113500 or GLYMA.05G125400 or GLYMA.07G190000 or GLYMA.02G167300 or GLYMA.08G112600 or GLYMA.05G124800 or GLYMA.15G153700